Pathway: Microbial metabolism in diverse environments - Glaciecola sp. 4H-3-7+YE-5 (part 2 of 2)
KEGG pathway gag01120
Organism: Glaciecola sp. 4H-3-7+YE-5 (Prokaryotes > Bacteria > other Gammaproteobacteria > Glaciecola)
The steps and any description are KEGG's general ones. This genome's genes are matched to them by orthology.

[Further reactions]
* Isocitrate <=> Glyoxylate. Isocitrate <=> Succinate + Glyoxylate (R00479, EC 4.1.3.1). Catalysed by isocitrate/methylisocitrate lyase: Glaag_3189.
* Isocitrate <=> 2-Oxoglutarate. Isocitrate + NAD+ <=> 2-Oxoglutarate + CO2 + NADH + H+ (R00709, EC 1.1.1.41). Catalysed by isocitrate dehydrogenase (NAD+): Glaag_1135.
* 3-Phospho-D-glycerate <=> 3-Phosphonooxypyruvate. 3-Phospho-D-glycerate + NAD+ <=> 3-Phosphonooxypyruvate + NADH + H+ (R01513, EC 1.1.1.95). Catalysed by D-3-phosphoglycerate dehydrogenase / 2-oxoglutarate reductase: Glaag_3244.
* Glycerone phosphate <=> Methylglyoxal. Glycerone phosphate <=> Methylglyoxal + Orthophosphate (R01016, EC 4.2.3.3). Catalysed by methylglyoxal synthase: Glaag_3423.
* D-Fructose 6-phosphate <=> D-Fructose 1,6-bisphosphate. Diphosphate + D-Fructose 6-phosphate <=> Orthophosphate + D-Fructose 1,6-bisphosphate (R00764, EC 2.7.1.90). Catalysed by ATP-dependent phosphofructokinase / diphosphate-dependent phosphofructokinase: Glaag_2174.
* D-Ribose 5-phosphate <=> 5-Phospho-alpha-D-ribose 1-diphosphate. ATP + D-Ribose 5-phosphate <=> AMP + 5-Phospho-alpha-D-ribose 1-diphosphate (R01049, EC 2.7.6.1). Catalysed by ribose-phosphate pyrophosphokinase: Glaag_1718.
* Glutaconyl-1-CoA <=> Crotonoyl-CoA. Glutaconyl-1-CoA <=> Crotonoyl-CoA + CO2 (R03028, EC 1.3.8.6, 7.2.4.5). Catalysed by carboxybiotin decarboxylase: Glaag_1317.
* D-Lysine <=> 6-Amino-2-oxohexanoate. D-Lysine + 2-Oxo acid <=> 6-Amino-2-oxohexanoate + D-Amino acid (R02851, EC 2.6.1.21). Catalysed by D-alanine transaminase: Glaag_0266.
* L-Serine <=> O-Acetyl-L-serine. L-Serine + Acetyl-CoA <=> O-Acetyl-L-serine + CoA (R00586, EC 2.3.1.30). Catalysed by serine O-acetyltransferase: Glaag_0207, Glaag_3168.
* Hydrogen sulfide + O-Acetyl-L-serine <=> Acetate + L-Cysteine. O-Acetyl-L-serine + Hydrogen sulfide <=> L-Cysteine + Acetate (R00897, EC 2.5.1.47). Catalysed by cysteine synthase: Glaag_1869, Glaag_2593.
* L-Serine <=> 5,10-Methylenetetrahydromethanopterin. L-Serine + 5,6,7,8-Tetrahydromethanopterin <=> 5,10-Methylenetetrahydromethanopterin + Glycine + H2O (R09099, EC 2.1.2.1). Catalysed by glycine hydroxymethyltransferase: Glaag_3099.
* 2-Phospho-D-glycerate <=> 3-Phospho-D-glycerate (R01518, EC 5.4.2.12). Catalysed by 2,3-bisphosphoglycerate-independent phosphoglycerate mutase: Glaag_3604.
* alpha-D-Glucose 6-phosphate <=> beta-D-Fructose 6-phosphate (R02740, EC 5.3.1.9). Catalysed by glucose-6-phosphate isomerase: Glaag_3616.
* Homogentisate <=> 4-Maleylacetoacetate. Homogentisate + Oxygen <=> 4-Maleylacetoacetate (R02519, EC 1.13.11.5). Catalysed by homogentisate 1,2-dioxygenase: Glaag_2943, Glaag_3477.
* 4-Maleylacetoacetate <=> 4-Fumarylacetoacetate (R03181, EC 5.2.1.2). Catalysed by maleylacetoacetate isomerase: Glaag_2945, Glaag_3475.
* Benzene-1,2,4-triol <=> 2-Maleylacetate. Benzene-1,2,4-triol + Oxygen <=> 2-Maleylacetate (R03891, EC 1.13.11.37). Catalysed by hydroxyquinol 1,2-dioxygenase: Glaag_2383.
* Benzene-1,2,4-triol <=> 3-Hydroxy-cis,cis-muconate. Benzene-1,2,4-triol + Oxygen <=> 3-Hydroxy-cis,cis-muconate (R04061, EC 1.13.11.37). Catalysed by hydroxyquinol 1,2-dioxygenase: Glaag_2383.
* Methylamine <=> Formaldehyde. Methylamine + H2O + 2 Amicyanin <=> Formaldehyde + Ammonia + 2 Reduced amicyanin + 2 H+ (R00606, EC 1.4.9.1). Catalysed by methylamine dehydrogenase light chain: Glaag_4151; methylamine dehydrogenase heavy chain: Glaag_4148.
* S-(Hydroxymethyl)glutathione <=> S-Formylglutathione. S-(Hydroxymethyl)glutathione + NAD+ <=> S-Formylglutathione + NADH + H+ (R06983, EC 1.1.1.284). Catalysed by S-(hydroxymethyl)glutathione dehydrogenase / alcohol dehydrogenase: Glaag_1813, Glaag_2958.
* S-Formylglutathione <=> Formate. S-Formylglutathione + H2O <=> Formate + Glutathione (R00527, EC 3.1.2.12). Catalysed by S-formylglutathione hydrolase: Glaag_1812, Glaag_2957.
* 4-Cresol <=> 4-Hydroxybenzaldehyde. 4-Cresol + 4 Oxidized azurin + H2O <=> 4-Hydroxybenzaldehyde + 4 Reduced azurin + 4 H+ (R02675, EC 1.17.9.1). Catalysed by 4-cresol dehydrogenase (hydroxylating) flavoprotein subunit: Glaag_3201.
* D-Gluconic acid <=> 6-Phospho-D-gluconate. ATP + D-Gluconic acid <=> ADP + 6-Phospho-D-gluconate (R01737, EC 2.7.1.12). Catalysed by gluconokinase: Glaag_3637.
* 2-Dehydro-3-deoxy-D-gluconate <=> (4S)-4,6-Dihydroxy-2,5-dioxohexanoate. 2-Dehydro-3-deoxy-D-gluconate + NAD+ <=> (4S)-4,6-Dihydroxy-2,5-dioxohexanoate + NADH + H+ (R01542, EC 1.1.1.127). Catalysed by 2-dehydro-3-deoxy-D-gluconate 5-dehydrogenase: Glaag_1900.
* L-Aspartate 4-semialdehyde <=> (2S,4S)-4-Hydroxy-2,3,4,5-tetrahydrodipicolinate. L-Aspartate 4-semialdehyde + Pyruvate <=> (2S,4S)-4-Hydroxy-2,3,4,5-tetrahydrodipicolinate + H2O (R10147, EC 4.3.3.7). Catalysed by 4-hydroxy-tetrahydrodipicolinate synthase: Glaag_2530.
* Pimeloyl-CoA <=> 6-Carboxyhex-2-enoyl-CoA. Pimeloyl-CoA + NAD+ <=> 6-Carboxyhex-2-enoyl-CoA + NADH + H+ (R05311, EC 1.3.1.62). Catalysed by pimeloyl-CoA dehydrogenase large subunit: Glaag_3895; pimeloyl-CoA dehydrogenase small subunit: Glaag_0112.
* 3-Hydroxypimeloyl-CoA <=> 3-Oxopimeloyl-CoA. 3-Hydroxypimeloyl-CoA + NAD+ <=> 3-Oxopimeloyl-CoA + NADH + H+ (R05305, EC 1.1.1.35). Catalysed by 3-hydroxyacyl-CoA dehydrogenase / enoyl-CoA hydratase / 3-hydroxybutyryl-CoA epimerase: Glaag_2668; 3-hydroxyacyl-CoA dehydrogenase / enoyl-CoA hydratase / 3-hydroxybutyryl-CoA epimerase / enoyl-CoA isomerase: Glaag_4107; 3-hydroxyacyl-CoA dehydrogenase: Glaag_2027, Glaag_3897.
* 3-Oxopimeloyl-CoA <=> Glutaryl-CoA. 3-Oxopimeloyl-CoA + CoA <=> Glutaryl-CoA + Acetyl-CoA (R05586, EC 2.3.1.16). Catalysed by acetyl-CoA acyltransferase: Glaag_2028, Glaag_0393, Glaag_2669, Glaag_4106.
* Xanthine <=> Urate. Xanthine + NAD+ + H2O <=> Urate + NADH + H+ (R02103, EC 1.17.1.4). Catalysed by xanthine dehydrogenase small subunit: Glaag_1944; xanthine dehydrogenase large subunit: Glaag_1942.
* 5-Hydroxyisourate <=> 5-Hydroxy-2-oxo-4-ureido-2,5-dihydro-1H-imidazole-5-carboxylate. 5-Hydroxyisourate + H2O <=> 5-Hydroxy-2-oxo-4-ureido-2,5-dihydro-1H-imidazole-5-carboxylate (R06601, EC 3.5.2.17). Catalysed by 5-hydroxyisourate hydrolase: Glaag_1939.
* 5-Hydroxy-2-oxo-4-ureido-2,5-dihydro-1H-imidazole-5-carboxylate <=> (S)-Allantoin. 5-Hydroxy-2-oxo-4-ureido-2,5-dihydro-1H-imidazole-5-carboxylate <=> (S)-Allantoin + CO2 (R06604, EC 4.1.1.97). Catalysed by 2-oxo-4-hydroxy-4-carboxy-5-ureidoimidazoline decarboxylase: Glaag_1940.
* (S)-Allantoin <=> Allantoate. (S)-Allantoin + H2O <=> Allantoate (R02425, EC 3.5.2.5). Catalysed by allantoinase: Glaag_1946.
* Ammonia <=> L-Glutamine. ATP + L-Glutamate + Ammonia <=> ADP + Orthophosphate + L-Glutamine (R00253, EC 6.3.1.2). Catalysed by glutamine synthetase: Glaag_3382, Glaag_4080.
* Allantoate <=> (S)-Ureidoglycine. Allantoate + H2O <=> (S)-Ureidoglycine + Ammonia + CO2 (R02423, EC 3.5.3.9). Catalysed by allantoate deiminase: Glaag_2216.
* Acrylic acid <=> Acrylamide. Acrylic acid + Ammonia <=> Acrylamide + H2O (R05551, EC 3.5.1.4). Catalysed by amidase: Glaag_0927, Glaag_2212.
* 3'-Phosphoadenylyl sulfate <=> Adenylyl sulfate. 3'-Phosphoadenylyl sulfate + H2O <=> Adenylyl sulfate + Orthophosphate (R00508, EC 3.1.3.7). Catalysed by 3'(2'), 5'-bisphosphate nucleotidase: Glaag_2683, Glaag_4170.
* Hydrogen sulfide <=> Polysulfide. n Hydrogen sulfide + n Quinone <=> Polysulfide + n Hydroquinone (R10152, EC 1.8.5.4). Catalysed by sulfide:quinone oxidoreductase: Glaag_4475.
* Thiosulfate <=> Sulfite. Thiosulfate + Cyanide ion <=> Sulfite + Thiocyanate (R01931, EC 2.8.1.1). Catalysed by thiosulfate/3-mercaptopyruvate sulfurtransferase: Glaag_2041; thiosulfate sulfurtransferase: Glaag_0068.
* 2-Dehydro-3-deoxy-L-galactonate <=> (4S)-4,6-Dihydroxy-2,5-dioxohexanoate. 2-Dehydro-3-deoxy-L-galactonate + NAD+ <=> (4S)-4,6-Dihydroxy-2,5-dioxohexanoate + NADH + H+ (R11035, EC 1.1.1.389). Catalysed by 2-dehydro-3-deoxy-L-galactonate 5-dehydrogenase: Glaag_1901.
* Parapyruvate <=> Pyruvate. Parapyruvate <=> 2 Pyruvate (R00008, EC 4.1.3.17). Catalysed by 4-hydroxy-4-methyl-2-oxoglutarate aldolase: Glaag_0662.
* D-Glucose 1-phosphate <=> UDP-glucose. UTP + D-Glucose 1-phosphate <=> Diphosphate + UDP-glucose (R00289, EC 2.7.7.9). Catalysed by UTP--glucose-1-phosphate uridylyltransferase: Glaag_1133.
* UDP-glucose <=> UDP-glucuronate. UDP-glucose + H2O + 2 NAD+ <=> UDP-glucuronate + 2 NADH + 2 H+ (R00286, EC 1.1.1.22). Catalysed by UDPglucose 6-dehydrogenase: Glaag_1132.
* 4-Carboxy-4-hydroxy-2-oxoadipate <=> Pyruvate + Oxaloacetate. 4-Carboxy-4-hydroxy-2-oxoadipate <=> Oxaloacetate + Pyruvate (R00350, EC 4.1.3.17). Catalysed by 4-hydroxy-4-methyl-2-oxoglutarate aldolase: Glaag_0662.
* O-Phospho-L-serine <=> L-Serine. O-Phospho-L-serine + H2O <=> L-Serine + Orthophosphate (R00582, EC 3.1.3.3). Catalysed by phosphoserine phosphatase: Glaag_3124.
* (R)-Lactate <=> Pyruvate. (R)-Lactate + NAD+ <=> Pyruvate + NADH + H+ (R00704, EC 1.1.1.28). Catalysed by D-lactate dehydrogenase: Glaag_2173.
* Ethanol <=> Acetaldehyde. Ethanol + NADP+ <=> Acetaldehyde + NADPH + H+ (R00746, EC 1.1.1.2). Catalysed by alcohol/geraniol dehydrogenase (NADP+): Glaag_1975; alcohol dehydrogenase (NADP+): Glaag_2970.
* Ethanol <=> Acetaldehyde. Ethanol + NAD+ <=> Acetaldehyde + NADH + H+ (R00754, EC 1.1.1.1). Catalysed by S-(hydroxymethyl)glutathione dehydrogenase / alcohol dehydrogenase: Glaag_1813, Glaag_2958.
* D-Fructose 1-phosphate <=> Glycerone phosphate. D-Fructose 1-phosphate <=> Glycerone phosphate + D-Glyceraldehyde (R02568, EC 4.1.2.13). Catalysed by fructose-bisphosphate aldolase, class I: Glaag_1024.
* alpha-D-Glucose <=> beta-D-Glucose (R01602, EC 5.1.3.3). Catalysed by aldose 1-epimerase: Glaag_0830, Glaag_1609.
* D-Glucono-1,5-lactone <=> D-Gluconic acid. D-Glucono-1,5-lactone + H2O <=> D-Gluconic acid (R01519, EC 3.1.1.17). Catalysed by gluconolactonase: Glaag_1633.
* beta-D-Glucose <=> beta-D-Glucose 6-phosphate. ATP + beta-D-Glucose <=> ADP + beta-D-Glucose 6-phosphate (R01600, EC 2.7.1.2). Catalysed by glucokinase: Glaag_3435.
* alpha-D-Glucose <=> alpha-D-Glucose 6-phosphate. ATP + alpha-D-Glucose <=> ADP + alpha-D-Glucose 6-phosphate (R01786, EC 2.7.1.2). Catalysed by glucokinase: Glaag_3435.
* D-Glucose 1-phosphate <=> alpha-D-Glucose 6-phosphate (R00959, EC 5.4.2.2). Catalysed by phosphoglucomutase: Glaag_2064.
* Butanoyl-CoA <=> Crotonoyl-CoA. Butanoyl-CoA + NAD+ <=> Crotonoyl-CoA + NADH + H+ (R01171, EC 1.3.1.44). Catalysed by enoyl-[acyl-carrier protein] reductase / trans-2-enoyl-CoA reductase (NAD+): Glaag_0522.
* Pyridoxamine <=> Pyridoxal. Pyridoxamine + H2O + Oxygen <=> Pyridoxal + Ammonia + Hydrogen peroxide (R01710, EC 1.4.3.5). Catalysed by pyridoxamine 5'-phosphate oxidase: Glaag_0235, Glaag_1185.
* Pyridoxine <=> Pyridoxal. Pyridoxine + Oxygen <=> Pyridoxal + Hydrogen peroxide (R01711, EC 1.4.3.5). Catalysed by pyridoxamine 5'-phosphate oxidase: Glaag_0235, Glaag_1185.
* L-Homoserine <=> O-Phospho-L-homoserine. ATP + L-Homoserine <=> ADP + O-Phospho-L-homoserine (R01771, EC 2.7.1.39). Catalysed by homoserine kinase: Glaag_3561.
* O-Phospho-L-homoserine <=> L-Threonine. O-Phospho-L-homoserine + H2O <=> L-Threonine + Orthophosphate (R01466, EC 4.2.3.1). Catalysed by threonine synthase: Glaag_3560.
* L-Homoserine <=> L-Aspartate 4-semialdehyde. L-Homoserine + NAD+ <=> L-Aspartate 4-semialdehyde + NADH + H+ (R01773, EC 1.1.1.3). Catalysed by bifunctional aspartokinase / homoserine dehydrogenase 1: Glaag_3562.
* L-Homoserine <=> L-Aspartate 4-semialdehyde. L-Homoserine + NADP+ <=> L-Aspartate 4-semialdehyde + NADPH + H+ (R01775, EC 1.1.1.3). Catalysed by bifunctional aspartokinase / homoserine dehydrogenase 1: Glaag_3562.
* L-Homoserine <=> O-Succinyl-L-homoserine. Succinyl-CoA + L-Homoserine <=> CoA + O-Succinyl-L-homoserine (R01777, EC 2.3.1.46). Catalysed by homoserine O-acetyltransferase/O-succinyltransferase: Glaag_2287; homoserine O-succinyltransferase/O-acetyltransferase: Glaag_1307.
* (S)-Lactaldehyde <=> (S)-Lactate. (S)-Lactaldehyde + NAD+ + H2O <=> (S)-Lactate + NADH + H+ (R01446, EC 1.2.1.22). Catalysed by lactaldehyde dehydrogenase / glycolaldehyde dehydrogenase: Glaag_1899.
* D-Mannonate <=> D-Fructuronate. D-Mannonate + NAD+ <=> D-Fructuronate + NADH + H+ (R02454, EC 1.1.1.57). Catalysed by fructuronate reductase: Glaag_3496.
* epsilon-Caprolactone <=> 6-Hydroxyhexanoic acid. epsilon-Caprolactone + H2O <=> 6-Hydroxyhexanoic acid (R03751, EC 3.1.1.17). Catalysed by gluconolactonase: Glaag_1633.
* N-Succinyl-LL-2,6-diaminoheptanedioate <=> LL-2,6-Diaminoheptanedioate. N-Succinyl-LL-2,6-diaminoheptanedioate + H2O <=> Succinate + LL-2,6-Diaminoheptanedioate (R02734, EC 3.5.1.18). Catalysed by succinyl-diaminopimelate desuccinylase: Glaag_2071.
* LL-2,6-Diaminoheptanedioate <=> meso-2,6-Diaminoheptanedioate (R02735, EC 5.1.1.7). Catalysed by diaminopimelate epimerase: Glaag_0211.
* meso-2,6-Diaminoheptanedioate <=> L-Lysine. meso-2,6-Diaminoheptanedioate <=> L-Lysine + CO2 (R00451, EC 4.1.1.20). Catalysed by diaminopimelate decarboxylase: Glaag_0212.
* Geraniol <=> Geranial. Geraniol + NADP+ <=> Geranial + NADPH + H+ (R03581, EC 1.1.1.183). Catalysed by alcohol/geraniol dehydrogenase (NADP+): Glaag_1975.
* Geranoyl-CoA <=> 3-(4-Methylpent-3-en-1-yl)pent-2-enedioyl-CoA. ATP + Geranoyl-CoA + HCO3- <=> ADP + Orthophosphate + 3-(4-Methylpent-3-en-1-yl)pent-2-enedioyl-CoA (R03494, EC 6.4.1.5). Catalysed by geranyl-CoA carboxylase alpha subunit: Glaag_3941; geranyl-CoA carboxylase beta subunit: Glaag_3943.
* 3-(4-Methylpent-3-en-1-yl)pent-2-enedioyl-CoA <=> 3-Hydroxy-3-(4-methylpent-3-en-1-yl)glutaryl-CoA. 3-Hydroxy-3-(4-methylpent-3-en-1-yl)glutaryl-CoA <=> 3-(4-Methylpent-3-en-1-yl)pent-2-enedioyl-CoA + H2O (R03493, EC 4.2.1.57). Catalysed by isohexenylglutaconyl-CoA hydratase: Glaag_3942.
* 3-Hydroxy-3-(4-methylpent-3-en-1-yl)glutaryl-CoA <=> 7-Methyl-3-oxo-6-octenoyl-CoA. 3-Hydroxy-3-(4-methylpent-3-en-1-yl)glutaryl-CoA <=> 7-Methyl-3-oxo-6-octenoyl-CoA + Acetate (R08090, EC 4.1.3.4). Catalysed by hydroxymethylglutaryl-CoA lyase: Glaag_1397, Glaag_1540.
* 7-Methyl-3-oxo-6-octenoyl-CoA <=> 5-Methylhex-4-enoyl-CoA + Acetyl-CoA. 7-Methyl-3-oxo-6-octenoyl-CoA + CoA <=> 5-Methylhex-4-enoyl-CoA + Acetyl-CoA (R08091, EC 2.3.1.16). Catalysed by acetyl-CoA acyltransferase: Glaag_2028, Glaag_0393, Glaag_2669, Glaag_4106.
* (2E)-5-Methylhexa-2,4-dienoyl-CoA <=> 3-Hydroxy-5-methylhex-4-enoyl-CoA. (2E)-5-Methylhexa-2,4-dienoyl-CoA + H2O <=> 3-Hydroxy-5-methylhex-4-enoyl-CoA (R08093, EC 4.2.1.17). Catalysed by 3-hydroxyacyl-CoA dehydrogenase / enoyl-CoA hydratase / 3-hydroxybutyryl-CoA epimerase: Glaag_2668; 3-hydroxyacyl-CoA dehydrogenase / enoyl-CoA hydratase / 3-hydroxybutyryl-CoA epimerase / enoyl-CoA isomerase: Glaag_4107.
* 3-Hydroxy-5-methylhex-4-enoyl-CoA <=> 5-Methyl-3-oxo-4-hexenoyl-CoA. 3-Hydroxy-5-methylhex-4-enoyl-CoA + NAD+ <=> 5-Methyl-3-oxo-4-hexenoyl-CoA + NADH + H+ (R08094, EC 1.1.1.35). Catalysed by 3-hydroxyacyl-CoA dehydrogenase / enoyl-CoA hydratase / 3-hydroxybutyryl-CoA epimerase: Glaag_2668; 3-hydroxyacyl-CoA dehydrogenase / enoyl-CoA hydratase / 3-hydroxybutyryl-CoA epimerase / enoyl-CoA isomerase: Glaag_4107.
* 5-Methyl-3-oxo-4-hexenoyl-CoA <=> 3-Methylcrotonyl-CoA. 5-Methyl-3-oxo-4-hexenoyl-CoA + CoA <=> 3-Methylcrotonyl-CoA + Acetyl-CoA (R08095, EC 2.3.1.16). Catalysed by acetyl-CoA acyltransferase: Glaag_2028, Glaag_0393, Glaag_2669, Glaag_4106.
* O-Phospho-L-serine <=> 3-Phosphonooxypyruvate. O-Phospho-L-serine + 2-Oxoglutarate <=> 3-Phosphonooxypyruvate + L-Glutamate (R04173, EC 2.6.1.52). Catalysed by phosphoserine aminotransferase: Glaag_2520.
* 2,3,4,5-Tetrahydrodipicolinate <=> (2S,4S)-4-Hydroxy-2,3,4,5-tetrahydrodipicolinate. 2,3,4,5-Tetrahydrodipicolinate + NAD+ + H2O <=> (2S,4S)-4-Hydroxy-2,3,4,5-tetrahydrodipicolinate + NADH + H+ (R04198, EC 1.17.1.8). Catalysed by 4-hydroxy-tetrahydrodipicolinate reductase: Glaag_2046.
* 2,3,4,5-Tetrahydrodipicolinate <=> (2S,4S)-4-Hydroxy-2,3,4,5-tetrahydrodipicolinate. 2,3,4,5-Tetrahydrodipicolinate + NADP+ + H2O <=> (2S,4S)-4-Hydroxy-2,3,4,5-tetrahydrodipicolinate + NADPH + H+ (R04199, EC 1.17.1.8). Catalysed by 4-hydroxy-tetrahydrodipicolinate reductase: Glaag_2046.
* Protoanemonin <=> cis-Acetylacrylate. Protoanemonin + H2O <=> cis-Acetylacrylate (R05510, EC 3.1.1.45). Catalysed by carboxymethylenebutenolidase: Glaag_0120, Glaag_2784.
* 2,3,4,5-Tetrahydrodipicolinate <=> N-Succinyl-2-L-amino-6-oxoheptanedioate. Succinyl-CoA + 2,3,4,5-Tetrahydrodipicolinate + H2O <=> CoA + N-Succinyl-2-L-amino-6-oxoheptanedioate (R04365, EC 2.3.1.117). Catalysed by 2,3,4,5-tetrahydropyridine-2,6-dicarboxylate N-succinyltransferase: Glaag_0959.
* N-Succinyl-LL-2,6-diaminoheptanedioate <=> N-Succinyl-2-L-amino-6-oxoheptanedioate. N-Succinyl-LL-2,6-diaminoheptanedioate + 2-Oxoglutarate <=> N-Succinyl-2-L-amino-6-oxoheptanedioate + L-Glutamate (R04475, EC 2.6.1.17). Catalysed by acetylornithine/N-succinyldiaminopimelate aminotransferase: Glaag_0717, Glaag_4144.
* cis-4-Carboxymethylenebut-2-en-4-olide <=> 2-Maleylacetate. cis-4-Carboxymethylenebut-2-en-4-olide + H2O <=> 2-Maleylacetate (R03893, EC 3.1.1.45). Catalysed by carboxymethylenebutenolidase: Glaag_0120, Glaag_2784.
* Ethanol <=> Acetaldehyde. Ethanol + 2 Ferricytochrome c <=> 2 Ferrocytochrome c + Acetaldehyde + 2 H+ (R05198, EC 1.1.2.8). Catalysed by alcohol dehydrogenase (cytochrome c): Glaag_1842.
* 1,2-Dichloroethane <=> 2-Chloroethanol. 1,2-Dichloroethane + H2O <=> 2-Chloroethanol + Hydrochloric acid (R05284, EC 3.8.1.5). Catalysed by haloalkane dehalogenase: Glaag_2026.
* 2-Chloroethanol <=> Chloroacetaldehyde. 2-Chloroethanol + 2 Ferricytochrome c <=> Chloroacetaldehyde + 2 Ferrocytochrome c + 2 H+ (R05285, EC 1.1.2.8). Catalysed by alcohol dehydrogenase (cytochrome c): Glaag_1842.
* Chloroacetic acid <=> Glycolate. Chloroacetic acid + H2O <=> Glycolate + Hydrochloric acid (R05287, EC 3.8.1.2). Catalysed by 2-haloacid dehalogenase: Glaag_0188.
* trans-1,3-Dichloropropene <=> trans-3-Chloro-2-propene-1-ol. trans-1,3-Dichloropropene + H2O <=> trans-3-Chloro-2-propene-1-ol + Hydrochloric acid (R05367, EC 3.8.1.5). Catalysed by haloalkane dehalogenase: Glaag_2026.
* trans-3-Chloro-2-propene-1-ol <=> trans-3-Chloroallyl aldehyde. trans-3-Chloro-2-propene-1-ol + NAD+ <=> trans-3-Chloroallyl aldehyde + NADH + H+ (R05233, EC 1.1.1.1). Catalysed by S-(hydroxymethyl)glutathione dehydrogenase / alcohol dehydrogenase: Glaag_1813, Glaag_2958.
* cis-1,3-Dichloropropene <=> cis-3-Chloro-2-propene-1-ol. cis-1,3-Dichloropropene + H2O <=> cis-3-Chloro-2-propene-1-ol + Hydrochloric acid (R05368, EC 3.8.1.5). Catalysed by haloalkane dehalogenase: Glaag_2026.
* cis-3-Chloro-2-propene-1-ol <=> cis-3-Chloroallyl aldehyde. cis-3-Chloro-2-propene-1-ol + NAD+ <=> cis-3-Chloroallyl aldehyde + NADH + H+ (R05234, EC 1.1.1.1). Catalysed by S-(hydroxymethyl)glutathione dehydrogenase / alcohol dehydrogenase: Glaag_1813, Glaag_2958.
* 1,3,4,6-Tetrachloro-1,4-cyclohexadiene <=> 2,4,5-Trichloro-2,5-cyclohexadiene-1-ol. 1,3,4,6-Tetrachloro-1,4-cyclohexadiene + H2O <=> 2,4,5-Trichloro-2,5-cyclohexadiene-1-ol + Hydrochloric acid (R05369, EC 3.8.1.5). Catalysed by haloalkane dehalogenase: Glaag_2026.
* 2,4,5-Trichloro-2,5-cyclohexadiene-1-ol <=> 2,5-Dichloro-2,5-cyclohexadiene-1,4-diol. 2,4,5-Trichloro-2,5-cyclohexadiene-1-ol + H2O <=> 2,5-Dichloro-2,5-cyclohexadiene-1,4-diol + Hydrochloric acid (R05370, EC 3.8.1.5). Catalysed by haloalkane dehalogenase: Glaag_2026.
* 2-Hydroxy-6-oxoocta-2,4,7-trienoate <=> 2-Hydroxy-2,4-pentadienoate + Acrylic acid. 2-Hydroxy-6-oxoocta-2,4,7-trienoate + H2O <=> 2-Hydroxy-2,4-pentadienoate + Acrylic acid (R05362, EC 3.7.1.9). Catalysed by 2-hydroxymuconate-semialdehyde hydrolase: Glaag_0079.
* Benzoylacetyl-CoA <=> Benzoyl-CoA. Benzoylacetyl-CoA + CoA <=> Benzoyl-CoA + Acetyl-CoA (R05506, EC 2.3.1.16). Catalysed by acetyl-CoA acyltransferase: Glaag_2028, Glaag_0393, Glaag_2669, Glaag_4106.
* Phenylpropanoate <=> cis-3-(Carboxy-ethyl)-3,5-cyclo-hexadiene-1,2-diol. Phenylpropanoate + Oxygen + NADH + H+ <=> cis-3-(Carboxy-ethyl)-3,5-cyclo-hexadiene-1,2-diol + NAD+ (R06782, EC 1.14.12.19). Catalysed by 3-phenylpropionate/trans-cinnamate dioxygenase ferredoxin reductase component: Glaag_0387, Glaag_2451.
* cis-2-Chloro-4-carboxymethylenebut-2-en-1,4-olide <=> 2-Chloromaleylacetate. cis-2-Chloro-4-carboxymethylenebut-2-en-1,4-olide + H2O <=> 2-Chloromaleylacetate (R05511, EC 3.1.1.45). Catalysed by carboxymethylenebutenolidase: Glaag_0120, Glaag_2784.
* trans-4-Carboxymethylenebut-2-en-4-olide <=> 2-Maleylacetate. trans-4-Carboxymethylenebut-2-en-4-olide + H2O <=> 2-Maleylacetate (R06838, EC 3.1.1.45). Catalysed by carboxymethylenebutenolidase: Glaag_0120, Glaag_2784.
* D-Mannonate <=> 2-Dehydro-3-deoxy-D-gluconate. D-Mannonate <=> 2-Dehydro-3-deoxy-D-gluconate + H2O (R05606, EC 4.2.1.8). Catalysed by mannonate dehydratase: Glaag_3642; mannonate dehydratase: Glaag_3963.
* Ferulate <=> Feruloyl-CoA. Ferulate + CoA + ATP <=> Feruloyl-CoA + Products of ATP breakdown (R05744, EC 6.2.1.34). Catalysed by trans-feruloyl-CoA synthase: Glaag_3892.
* 2,5-Dichloro-carboxymethylenebut-2-en-4-olide <=> 2,5-Dichloro-4-oxohex-2-enedioate. 2,5-Dichloro-carboxymethylenebut-2-en-4-olide + H2O <=> 2,5-Dichloro-4-oxohex-2-enedioate (R06835, EC 3.1.1.45). Catalysed by carboxymethylenebutenolidase: Glaag_0120, Glaag_2784.
* 4'-Hydroxyacetophenone <=> 4-Hydroxyphenyl acetate. 4'-Hydroxyacetophenone + NADPH + H+ + Oxygen <=> 4-Hydroxyphenyl acetate + NADP+ + H2O (R06892, EC 1.14.13.84). Catalysed by 4-hydroxyacetophenone monooxygenase: Glaag_3898.
* 1-Hydroxymethylnaphthalene <=> 1-Naphthaldehyde. 1-Hydroxymethylnaphthalene + NAD+ <=> 1-Naphthaldehyde + NADH + H+ (R06917, EC 1.1.1.1). Catalysed by S-(hydroxymethyl)glutathione dehydrogenase / alcohol dehydrogenase: Glaag_1813, Glaag_2958.
* (2-Naphthyl)methanol <=> 2-Naphthaldehyde. (2-Naphthyl)methanol + NAD+ <=> 2-Naphthaldehyde + NADH + H+ (R06927, EC 1.1.1.1). Catalysed by S-(hydroxymethyl)glutathione dehydrogenase / alcohol dehydrogenase: Glaag_1813, Glaag_2958.
* 2-Phenylacetamide <=> Phenylacetic acid. 2-Phenylacetamide + H2O <=> Phenylacetic acid + Ammonia (R02540, EC 3.5.1.4). Catalysed by amidase: Glaag_0927, Glaag_2212.
* Phenylacetonitrile <=> Phenylacetic acid. Phenylacetonitrile + 2 H2O <=> Phenylacetic acid + Ammonia (R07855, EC 3.5.5.1). Catalysed by nitrilase: Glaag_4118.
* beta-1,2,3,4,5,6-Hexachlorocyclohexane <=> beta-2,3,4,5,6-Pentachlorocyclohexanol. beta-1,2,3,4,5,6-Hexachlorocyclohexane + H2O <=> beta-2,3,4,5,6-Pentachlorocyclohexanol + Hydrochloric acid (R07669, EC 3.8.1.5). Catalysed by haloalkane dehalogenase: Glaag_2026.
* beta-2,3,4,5,6-Pentachlorocyclohexanol <=> beta-2,3,5,6-Tetrachloro-1,4-cyclohexanediol. beta-2,3,4,5,6-Pentachlorocyclohexanol + H2O <=> beta-2,3,5,6-Tetrachloro-1,4-cyclohexanediol + Hydrochloric acid (R07670, EC 3.8.1.5). Catalysed by haloalkane dehalogenase: Glaag_2026.
* Benzonitrile <=> Benzoate. Benzonitrile + 2 H2O <=> Benzoate + Ammonia (R05591, EC 3.5.5.1). Catalysed by nitrilase: Glaag_4118.
* Benzamide <=> Benzoate. Benzamide + H2O <=> Benzoate + Ammonia (R05590, EC 3.5.1.4). Catalysed by amidase: Glaag_0927, Glaag_2212.
* Trinitrotoluene <=> 4-Hydroxylamino-2,6-dinitrotoluene. Trinitrotoluene + 2 NADPH + 2 H+ <=> 4-Hydroxylamino-2,6-dinitrotoluene + 2 NADP+ + H2O (R08014, EC 1.-.-.-). Catalysed by N-ethylmaleimide reductase: Glaag_2971.
* 2,4-Diamino-6-nitrotoluene <=> 2,4-Diamino-6-hydroxylaminotoluene (R08034, EC 1.12.99.6). Catalysed by hydrogenase large subunit: Glaag_4499; hydrogenase small subunit: Glaag_4500.
* Trinitrotoluene <=> 4-Hydroxylamino-2,6-dinitrotoluene. Trinitrotoluene + 2 NADH + 2 H+ <=> 4-Hydroxylamino-2,6-dinitrotoluene + 2 NAD+ + H2O (R08017, EC 1.-.-.-). Catalysed by N-ethylmaleimide reductase: Glaag_2971.
* Trinitrotoluene <=> 2-Hydroxylamino-4,6-dinitrotoluene. Trinitrotoluene + 2 NADH + 2 H+ <=> 2-Hydroxylamino-4,6-dinitrotoluene + 2 NAD+ + H2O (R08042, EC 1.-.-.-). Catalysed by N-ethylmaleimide reductase: Glaag_2971.
* Nerol <=> cis-Citral. Nerol + NADP+ <=> cis-Citral + NADPH + H+ (R08083, EC 1.1.1.183). Catalysed by alcohol/geraniol dehydrogenase (NADP+): Glaag_1975.
* Links (R)-(+)-Citronellal and Citronellate. (R)-(+)-Citronellal + NAD+ + H2O <=> Citronellate + NADH + H+ (R08087, EC 1.2.1.-). Catalysed by citronellol/citronellal dehydrogenase: Glaag_3939.
* Citronellyl-CoA <=> Geranoyl-CoA. Citronellyl-CoA + Acceptor <=> Geranoyl-CoA + Reduced acceptor (R08089, EC 1.3.99.-). Catalysed by citronellyl-CoA dehydrogenase: Glaag_3945.
* Links (S)-(-)-Citronellal and Citronellate. (S)-(-)-Citronellal + NAD+ + H2O <=> Citronellate + NADH + H+ (R08096, EC 1.2.1.-). Catalysed by citronellol/citronellal dehydrogenase: Glaag_3939.
* 5-Fluoromuconolactone <=> 2-Maleylacetate. 5-Fluoromuconolactone + H2O <=> 2-Maleylacetate + Hydrofluoric acid (R08120, EC 3.1.1.45). Catalysed by carboxymethylenebutenolidase: Glaag_0120, Glaag_2784.
* 4-Fluoromuconolactone <=> 2-Maleylacetate. 4-Fluoromuconolactone + H2O <=> 2-Maleylacetate + Hydrofluoric acid (R08121, EC 3.1.1.45). Catalysed by carboxymethylenebutenolidase: Glaag_0120, Glaag_2784.
* L-Fucono-1,5-lactone <=> L-Fuconate. L-Fucono-1,5-lactone + H2O <=> L-Fuconate (R10689, EC 3.1.1.120). Catalysed by L-fucono-1,5-lactonase: Glaag_3534.
* 2,3,5-Trichlorodienelactone <=> 2,3,5-Trichloromaleylacetate. 2,3,5-Trichlorodienelactone + H2O <=> 2,3,5-Trichloromaleylacetate (R09136, EC 3.1.1.45). Catalysed by carboxymethylenebutenolidase: Glaag_0120, Glaag_2784.
* 3-Chloro-2-methyldienelactone <=> 3-Chloro-2-methylmaleylacetate. 3-Chloro-2-methyldienelactone + H2O <=> 3-Chloro-2-methylmaleylacetate (R09220, EC 3.1.1.45). Catalysed by carboxymethylenebutenolidase: Glaag_0120, Glaag_2784.
* 2-Chloro-5-methyl-cis-dienelactone <=> 2-Chloro-5-methylmaleylacetate. 2-Chloro-5-methyl-cis-dienelactone + H2O <=> 2-Chloro-5-methylmaleylacetate (R09222, EC 3.1.1.45). Catalysed by carboxymethylenebutenolidase: Glaag_0120, Glaag_2784.
* Links beta-Citronellol and (R)-(+)-Citronellal. beta-Citronellol + NAD+ <=> (R)-(+)-Citronellal + NADH + H+ (R10125, EC 1.1.1.-). Catalysed by citronellol/citronellal dehydrogenase: Glaag_3939.
* Links (-)-Citronellol and (S)-(-)-Citronellal. (-)-Citronellol + NAD+ <=> (S)-(-)-Citronellal + NADH + H+ (R10126, EC 1.1.1.-). Catalysed by citronellol/citronellal dehydrogenase: Glaag_3939.
* 2,4-Dimethylphenol <=> 4-Hydroxy-3-methylbenzaldehyde. 2,4-Dimethylphenol + 4 Oxidized azurin + H2O <=> 4-Hydroxy-3-methylbenzaldehyde + 4 Reduced azurin + 4 H+ (R11194, EC 1.17.9.1). Catalysed by 4-cresol dehydrogenase (hydroxylating) flavoprotein subunit: Glaag_3201.
* Oxamate <=> Ammonia + Oxalate. Oxamate + H2O <=> Oxalate + Ammonia (R11617, EC 3.5.1.126). Catalysed by oxamate amidohydrolase: Glaag_2213.
* 3,24-Dioxocholest-4-en-26-oyl-CoA <=> 3-Oxochol-4-en-24-oyl-CoA. 3,24-Dioxocholest-4-en-26-oyl-CoA + CoA <=> 3-Oxochol-4-en-24-oyl-CoA + Propanoyl-CoA (R13467, EC 2.3.1.16). Catalysed by acetyl-CoA acyltransferase: Glaag_2028, Glaag_0393, Glaag_2669, Glaag_4106.
* 3,22-Dioxochol-4-en-24-oyl-CoA <=> 3-Oxopregnene-20-carboxyl-CoA. 3,22-Dioxochol-4-en-24-oyl-CoA + CoA <=> 3-Oxopregnene-20-carboxyl-CoA + Acetyl-CoA (R13471, EC 2.3.1.16). Catalysed by acetyl-CoA acyltransferase: Glaag_2028, Glaag_0393, Glaag_2669, Glaag_4106.
* 3-[(3aS,4S,5R,7aS)-5-Hydroxy-7a-methyl-1-oxooctahydro-1H-inden-4-yl]-3-oxopropanoyl-CoA <=> (3aS,4S,5R,7aS)-5-Hydroxy-7a-methyl-1-oxooctahydro-1H-indene-4-carboxyl-CoA + Acetyl-CoA. 3-[(3aS,4S,5R,7aS)-5-Hydroxy-7a-methyl-1-oxooctahydro-1H-inden-4-yl]-3-oxopropanoyl-CoA + CoA <=> (3aS,4S,5R,7aS)-5-Hydroxy-7a-methyl-1-oxooctahydro-1H-indene-4-carboxyl-CoA + Acetyl-CoA (R13479, EC 2.3.1.16). Catalysed by acetyl-CoA acyltransferase: Glaag_2028, Glaag_0393, Glaag_2669, Glaag_4106.
* 9-Carboxy-6-methyl-3,7-dioxononanoyl-CoA <=> 7-Carboxy-4-methyl-5-oxoheptanoyl-CoA. 9-Carboxy-6-methyl-3,7-dioxononanoyl-CoA + CoA <=> 7-Carboxy-4-methyl-5-oxoheptanoyl-CoA + Acetyl-CoA (R13483, EC 2.3.1.16). Catalysed by acetyl-CoA acyltransferase: Glaag_2028, Glaag_0393, Glaag_2669, Glaag_4106.

[Other genes on the map]
* Glaag_3635: RbsD or FucU transport [K02431; EC 5.1.3.29]
* Glaag_0386: ferredoxin [K04755]
* Glaag_2452: ferredoxin [K04755]
* Glaag_3161: ferredoxin, 2Fe-2S type, ISC system [K04755]
* Glaag_3506: protein of unknown function DUF718 [K29028; EC 5.1.3.29]

[Modules complete in this genome]
* Pentose phosphate pathway (Pentose phosphate cycle) (M00004)
* Pentose phosphate pathway, oxidative phase, glucose-6P => ribulose-5P (M00006)
* Pentose phosphate pathway, non-oxidative phase, fructose-6P => ribose-5P (M00007)
* Entner-Doudoroff pathway, glucose-6P => glyceraldehyde-3P + pyruvate (M00008)
* Assimilatory sulfate reduction, sulfate => H2S (M00176)
* CAM (Crassulacean acid metabolism), dark (M00168)
* Methylcitrate cycle (M00982)
